A KEGG organism pathway
Organism: Enterobacter sp. ODB01 (Prokaryotes > Bacteria > Enterobacteria > Enterobacter) (part 2 of 8)
The steps and any description are KEGG's general ones. This genome's genes are matched to them by orthology.

Reaction sequence 8:
3) 2-Succinyl-5-enolpyruvyl-6-hydroxy-3-cyclohexene-1-carboxylate <=> (1R,6R)-6-Hydroxy-2-succinylcyclohexa-2,4-diene-1-carboxylate. 2-Succinyl-5-enolpyruvyl-6-hydroxy-3-cyclohexene-1-carboxylate <=> (1R,6R)-6-Hydroxy-2-succinylcyclohexa-2,4-diene-1-carboxylate + Pyruvate (R08166, EC 4.2.99.20). Catalysed by 2-succinyl-6-hydroxy-2,4-cyclohexadiene-1-carboxylate synthase: A4308_20055.
4) (1R,6R)-6-Hydroxy-2-succinylcyclohexa-2,4-diene-1-carboxylate <=> 2-Succinylbenzoate. 2-Succinylbenzoate + H2O <=> (1R,6R)-6-Hydroxy-2-succinylcyclohexa-2,4-diene-1-carboxylate (R04031, EC 4.2.1.113). Catalysed by o-succinylbenzoate synthase: A4308_20045.
5) 2-Succinylbenzoate <=> 2-Succinylbenzoyl-CoA. ATP + 2-Succinylbenzoate + CoA <=> AMP + Diphosphate + 2-Succinylbenzoyl-CoA (R04030, EC 6.2.1.26). Catalysed by o-succinylbenzoate---CoA ligase: A4308_20040.
6) 2-Succinylbenzoyl-CoA <=> 1,4-Dihydroxy-2-naphthoyl-CoA. 2-Succinylbenzoyl-CoA <=> 1,4-Dihydroxy-2-naphthoyl-CoA + H2O (R07263, EC 4.1.3.36). Catalysed by naphthoate synthase: A4308_20050.
7) 1,4-Dihydroxy-2-naphthoyl-CoA <=> 1,4-Dihydroxy-2-naphthoate. 1,4-Dihydroxy-2-naphthoyl-CoA + H2O <=> 1,4-Dihydroxy-2-naphthoate + CoA (R07262, EC 3.1.2.28). Catalysed by 1,4-dihydroxy-2-naphthoyl-CoA hydrolase: A4308_13995.
8) 1,4-Dihydroxy-2-naphthoate + all-trans-Polyprenyl diphosphate <=> Demethylmenaquinol. all-trans-Polyprenyl diphosphate + 1,4-Dihydroxy-2-naphthoate <=> Demethylmenaquinol + Diphosphate + CO2 (R10757, EC 2.5.1.74). Catalysed by 1,4-dihydroxy-2-naphthoate polyprenyltransferase: A4308_06605.
9) Demethylmenaquinol <=> Menaquinol. Demethylmenaquinol + S-Adenosyl-L-methionine <=> Menaquinol + S-Adenosyl-L-homocysteine (R09736, EC 2.1.1.163). Catalysed by demethylmenaquinone methyltransferase / 2-methoxy-6-polyprenyl-1,4-benzoquinol methylase: ubiE (A4308_06100).

Reaction sequence 9:
1) Chorismate <=> 4-Hydroxybenzoate. 4-Hydroxybenzoate + Pyruvate <=> Chorismate (R01302, EC 4.1.3.40). Catalysed by chorismate lyase: ubiC (A4308_01505).
2) 4-Hydroxybenzoate + all-trans-Polyprenyl diphosphate <=> 4-Hydroxy-3-polyprenylbenzoate. all-trans-Polyprenyl diphosphate + 4-Hydroxybenzoate <=> 4-Hydroxy-3-polyprenylbenzoate + Diphosphate (R05000, EC 2.5.1.39). Catalysed by 4-hydroxybenzoate polyprenyltransferase: ubiA (A4308_01500).
3) 4-Hydroxy-3-polyprenylbenzoate <=> 2-Polyprenylphenol. 2-Polyprenylphenol + CO2 <=> 4-Hydroxy-3-polyprenylbenzoate (R04985, EC 4.1.1.98). Catalysed by 4-hydroxy-3-polyprenylbenzoate decarboxylase: A4308_06060; flavin prenyltransferase: A4308_02390, A4308_20295.
4) 2-Polyprenylphenol <=> 2-Polyprenyl-6-hydroxyphenol. 2-Polyprenylphenol + NADPH + H+ + Oxygen <=> 2-Polyprenyl-6-hydroxyphenol + NADP+ + H2O (R08768, EC 1.14.13.240). Catalysed by 2-polyprenylphenol 6-hydroxylase: A4308_03000.
5) 2-Polyprenyl-6-hydroxyphenol <=> 2-Polyprenyl-6-methoxyphenol. 2-Polyprenyl-6-hydroxyphenol + S-Adenosyl-L-methionine <=> 2-Polyprenyl-6-methoxyphenol + S-Adenosyl-L-homocysteine (R08769, EC 2.1.1.222). Catalysed by 2-polyprenyl-6-hydroxyphenyl methylase / 3-demethylubiquinone-9 3-methyltransferase: A4308_19960.
6) 2-Polyprenyl-6-methoxyphenol <=> 2-Methoxy-6-all-trans-polyprenyl-1,4-benzoquinol. 2-Polyprenyl-6-methoxyphenol + Oxygen <=> 2-Methoxy-6-all-trans-polyprenyl-1,4-benzoquinol + H2O (R12658, EC 1.14.13.-). Catalysed by 2-octaprenyl-6-methoxyphenol hydroxylase: A4308_03005.
7) 2-Methoxy-6-all-trans-polyprenyl-1,4-benzoquinol <=> 5-Methoxy-2-methyl-3-(all-trans-polyprenyl)benzene-1,4-diol. S-Adenosyl-L-methionine + 2-Methoxy-6-all-trans-polyprenyl-1,4-benzoquinol <=> S-Adenosyl-L-homocysteine + 5-Methoxy-2-methyl-3-(all-trans-polyprenyl)benzene-1,4-diol (R09737, EC 2.1.1.201). Catalysed by demethylmenaquinone methyltransferase / 2-methoxy-6-polyprenyl-1,4-benzoquinol methylase: ubiE.
8) 5-Methoxy-2-methyl-3-(all-trans-polyprenyl)benzene-1,4-diol <=> 3-Demethylubiquinol. 5-Methoxy-2-methyl-3-(all-trans-polyprenyl)benzene-1,4-diol + Reduced acceptor + Oxygen <=> 3-Demethylubiquinol + Acceptor + H2O (R12067, EC 1.14.99.60). Catalysed by 3-demethoxyubiquinol 3-hydroxylase: ubiF (A4308_10140).
9) 3-Demethylubiquinol <=> Ubiquinol. S-Adenosyl-L-methionine + 3-Demethylubiquinol <=> S-Adenosyl-L-homocysteine + Ubiquinol (R12657, EC 2.1.1.64). Catalysed by 2-polyprenyl-6-hydroxyphenyl methylase / 3-demethylubiquinone-9 3-methyltransferase: A4308_19960.

Reaction sequence 10 (genes listed for only part of it):
1) L-Aspartate <=> 4-Phospho-L-aspartate. ATP + L-Aspartate <=> ADP + 4-Phospho-L-aspartate (R00480, EC 2.7.2.4). Catalysed by aspartate kinase: A4308_01570; bifunctional aspartokinase / homoserine dehydrogenase 2: metL (A4308_06560).
2) 4-Phospho-L-aspartate <=> L-Aspartate 4-semialdehyde. L-Aspartate 4-semialdehyde + Orthophosphate + NADP+ <=> 4-Phospho-L-aspartate + NADPH + H+ (R02291, EC 1.2.1.11). Catalysed by aspartate-semialdehyde dehydrogenase: A4308_05560, A4308_14780.
3) L-Aspartate 4-semialdehyde <=> L-Homoserine. L-Homoserine + NAD+ <=> L-Aspartate 4-semialdehyde + NADH + H+ (R01773, EC 1.1.1.3). Catalysed by bifunctional aspartokinase / homoserine dehydrogenase 2: metL. Alternatively: L-Homoserine + NADP+ <=> L-Aspartate 4-semialdehyde + NADPH + H+ (R01775, EC 1.1.1.3). Catalysed by bifunctional aspartokinase / homoserine dehydrogenase 2: metL.
4) L-Homoserine <=> O-Succinyl-L-homoserine. Succinyl-CoA + L-Homoserine <=> CoA + O-Succinyl-L-homoserine (R01777, EC 2.3.1.46). Catalysed by homoserine O-succinyltransferase/O-acetyltransferase: A4308_01630.
5) O-Succinyl-L-homoserine <=> L-Cystathionine. O-Succinyl-L-homoserine + L-Cysteine <=> L-Cystathionine + Succinate (R03260, EC 2.5.1.48). Catalysed by cystathionine gamma-synthase: A4308_06565.
6) From the product of step 3: L-Homoserine <=> O-Phospho-L-homoserine. Reaction R01771. No gene is listed for this step.
7) O-Phospho-L-homoserine <=> L-Cystathionine. Reaction R13363. No gene is listed for this step.
8) L-Cystathionine <=> L-Homocysteine. L-Cystathionine + H2O <=> L-Homocysteine + Ammonia + Pyruvate (R01286, EC 4.4.1.13). Catalysed by cysteine-S-conjugate beta-lyase: A4308_03485; cysteine-S-conjugate beta-lyase: A4308_14410.
9) L-Homocysteine <=> L-Methionine. 5-Methyltetrahydrofolate + L-Homocysteine <=> Tetrahydrofolate + L-Methionine (R00946, EC 2.1.1.13). Catalysed by 5-methyltetrahydrofolate--homocysteine methyltransferase: metH (A4308_01605). Alternatively: 5-Methyltetrahydropteroyltri-L-glutamate + L-Homocysteine <=> Tetrahydropteroyltri-L-glutamate + L-Methionine (R04405, EC 2.1.1.14). Catalysed by 5-methyltetrahydropteroyltriglutamate--homocysteine methyltransferase: A4308_06160, A4308_15225.

Reaction sequence 11:
1) Phenylacetic acid <=> Phenylacetyl-CoA. ATP + Phenylacetic acid + CoA <=> AMP + Diphosphate + Phenylacetyl-CoA (R02539, EC 6.2.1.30). Catalysed by phenylacetate-CoA ligase: A4308_14990.
2) Phenylacetyl-CoA <=> 2-(1,2-Epoxy-1,2-dihydrophenyl)acetyl-CoA. Phenylacetyl-CoA + Oxygen + NADPH + H+ <=> 2-(1,2-Epoxy-1,2-dihydrophenyl)acetyl-CoA + H2O + NADP+ (R09838, EC 1.14.13.149). Catalysed by ring-1,2-phenylacetyl-CoA epoxidase subunit PaaA: paaA (A4308_14940); ring-1,2-phenylacetyl-CoA epoxidase subunit PaaB: paaB (A4308_14945); ring-1,2-phenylacetyl-CoA epoxidase subunit PaaC: A4308_14950; ring-1,2-phenylacetyl-CoA epoxidase subunit PaaD: A4308_14955; ring-1,2-phenylacetyl-CoA epoxidase subunit PaaE: A4308_14960.
3) 2-(1,2-Epoxy-1,2-dihydrophenyl)acetyl-CoA <=> 2-Oxepin-2(3H)-ylideneacetyl-CoA (R09837, EC 5.3.3.18). Catalysed by 2-(1,2-epoxy-1,2-dihydrophenyl)acetyl-CoA isomerase: A4308_14970.
4) 2-Oxepin-2(3H)-ylideneacetyl-CoA <=> 3-Oxo-5,6-dehydrosuberyl-CoA semialdehyde. 2-Oxepin-2(3H)-ylideneacetyl-CoA + H2O <=> 3-Oxo-5,6-dehydrosuberyl-CoA semialdehyde (R09836, EC 3.3.2.12). Catalysed by oxepin-CoA hydrolase / 3-oxo-5,6-dehydrosuberyl-CoA semialdehyde dehydrogenase: A4308_14935.
5) 3-Oxo-5,6-dehydrosuberyl-CoA semialdehyde <=> 3-Oxo-5,6-dehydrosuberyl-CoA. 3-Oxo-5,6-dehydrosuberyl-CoA semialdehyde + NADP+ + H2O <=> 3-Oxo-5,6-dehydrosuberyl-CoA + NADPH + H+ (R09820, EC 1.2.1.91). Catalysed by oxepin-CoA hydrolase / 3-oxo-5,6-dehydrosuberyl-CoA semialdehyde dehydrogenase: A4308_14935.
6) 3-Oxo-5,6-dehydrosuberyl-CoA <=> 5-Carboxy-2-pentenoyl-CoA. 3-Oxo-5,6-dehydrosuberyl-CoA + CoA <=> 5-Carboxy-2-pentenoyl-CoA + Acetyl-CoA (R09839, EC 2.3.1.223). Catalysed by 3-oxo-5,6-didehydrosuberyl-CoA/3-oxoadipyl-CoA thiolase: A4308_14985; 2-(1,2-epoxy-1,2-dihydrophenyl)acetyl-CoA isomerase: A4308_14970.
7) 5-Carboxy-2-pentenoyl-CoA <=> (3S)-3-Hydroxyadipyl-CoA. 5-Carboxy-2-pentenoyl-CoA + H2O <=> (3S)-3-Hydroxyadipyl-CoA (R06942, EC 4.2.1.17). Catalysed by enoyl-CoA hydratase: A4308_14965; 3-hydroxyacyl-CoA dehydrogenase / enoyl-CoA hydratase / 3-hydroxybutyryl-CoA epimerase: fadJ; 3-hydroxyacyl-CoA dehydrogenase / enoyl-CoA hydratase / 3-hydroxybutyryl-CoA epimerase / enoyl-CoA isomerase: fadB.
8) (3S)-3-Hydroxyadipyl-CoA <=> 3-Oxoadipyl-CoA. (3S)-3-Hydroxyadipyl-CoA + NAD+ <=> 3-Oxoadipyl-CoA + NADH + H+ (R06941, EC 1.1.1.157, 1.1.1.35). Catalysed by 3-hydroxybutyryl-CoA dehydrogenase: A4308_14975; 3-hydroxyacyl-CoA dehydrogenase / enoyl-CoA hydratase / 3-hydroxybutyryl-CoA epimerase: fadJ; 3-hydroxyacyl-CoA dehydrogenase / enoyl-CoA hydratase / 3-hydroxybutyryl-CoA epimerase / enoyl-CoA isomerase: fadB.
9) 3-Oxoadipyl-CoA <=> Succinyl-CoA. Succinyl-CoA + Acetyl-CoA <=> CoA + 3-Oxoadipyl-CoA (R00829, EC 2.3.1.16, 2.3.1.174). Catalysed by acetyl-CoA acyltransferase: fadA, fadI; 3-oxo-5,6-didehydrosuberyl-CoA/3-oxoadipyl-CoA thiolase: A4308_14985.

Reaction sequence 12 (genes listed for only part of it):
1) Sulfur-carrier protein <=> Adenylyl-[sulfur-carrier protein]. Sulfur-carrier protein + ATP <=> Adenylyl-[sulfur-carrier protein] + Diphosphate (R07459, EC 2.7.7.73). Catalysed by sulfur carrier protein ThiS adenylyltransferase: A4308_08220.
2) Adenylyl-[sulfur-carrier protein] <=> Thiocarboxy-[sulfur-carrier protein]. [Enzyme]-S-sulfanylcysteine + Adenylyl-[sulfur-carrier protein] + Reduced acceptor <=> AMP + Thiocarboxy-[sulfur-carrier protein] + [Enzyme]-cysteine + Acceptor (R07461, EC 2.8.1.4). Catalysed by tRNA uracil 4-sulfurtransferase: A4308_08855.
3) New starting compound: L-Tyrosine <=> Iminoglycine. L-Tyrosine + S-Adenosyl-L-methionine + Reduced acceptor <=> Iminoglycine + 4-Cresol + 5'-Deoxyadenosine + L-Methionine + Acceptor (R10246, EC 4.1.99.19). Catalysed by 2-iminoacetate synthase: thiH (A4308_08205).
4) 1-Deoxy-D-xylulose 5-phosphate + Iminoglycine + Thiocarboxy-[sulfur-carrier protein] <=> 2-[(2R,5Z)-2-Carboxy-4-methylthiazol-5(2H)-ylidene]ethyl phosphate. 1-Deoxy-D-xylulose 5-phosphate + Iminoglycine + Thiocarboxy-[sulfur-carrier protein] <=> 2-[(2R,5Z)-2-Carboxy-4-methylthiazol-5(2H)-ylidene]ethyl phosphate + Sulfur-carrier protein + 2 H2O (R10247, EC 2.8.1.10). Catalysed by thiazole synthase: A4308_08210.
5) 2-[(2R,5Z)-2-Carboxy-4-methylthiazol-5(2H)-ylidene]ethyl phosphate <=> 2-(2-Carboxy-4-methylthiazol-5-yl)ethyl phosphate. Reaction R09977. No gene is listed for this step.
6) New starting compound: Aminoimidazole ribotide <=> 4-Amino-2-methyl-5-(phosphooxymethyl)pyrimidine. Aminoimidazole ribotide + S-Adenosyl-L-methionine <=> 4-Amino-2-methyl-5-(phosphooxymethyl)pyrimidine + 5'-Deoxyadenosine + L-Methionine + Formate + CO (R03472, EC 4.1.99.17). Catalysed by phosphomethylpyrimidine synthase: A4308_08230.
7) 4-Amino-2-methyl-5-(phosphooxymethyl)pyrimidine <=> 4-Amino-5-hydroxymethyl-2-methylpyrimidine diphosphate. ATP + 4-Amino-2-methyl-5-(phosphooxymethyl)pyrimidine <=> ADP + 4-Amino-5-hydroxymethyl-2-methylpyrimidine diphosphate (R04509, EC 2.7.4.7). Catalysed by hydroxymethylpyrimidine/phosphomethylpyrimidine kinase: A4308_19510.
8) 4-Amino-5-hydroxymethyl-2-methylpyrimidine diphosphate + 2-(2-Carboxy-4-methylthiazol-5-yl)ethyl phosphate <=> Thiamin monophosphate. 4-Amino-5-hydroxymethyl-2-methylpyrimidine diphosphate + 2-(2-Carboxy-4-methylthiazol-5-yl)ethyl phosphate <=> Thiamin monophosphate + Diphosphate + CO2 (R10712, EC 2.5.1.3). Catalysed by thiamine-phosphate pyrophosphorylase: A4308_08225.
9) Thiamin monophosphate <=> Thiamin diphosphate. ATP + Thiamin monophosphate <=> ADP + Thiamin diphosphate (R00617, EC 2.7.4.16). Catalysed by thiamine-monophosphate kinase: A4308_08830.

Reaction sequence 13:
1) ADP <=> dADP. dADP + Thioredoxin disulfide + H2O <=> Thioredoxin + ADP (R02017, EC 1.17.4.1). Catalysed by ribonucleoside-diphosphate reductase alpha chain: A4308_02040, A4308_19965; ribonucleoside-diphosphate reductase beta chain: A4308_02045, A4308_19970.
2) dADP <=> dATP. ATP + dADP <=> ADP + dATP (R01137, EC 2.7.4.6). Catalysed by nucleoside-diphosphate kinase: A4308_21150.
3) New starting compound: GDP <=> dGDP. dGDP + Thioredoxin disulfide + H2O <=> GDP + Thioredoxin (R02019, EC 1.17.4.1). Catalysed by ribonucleoside-diphosphate reductase alpha chain: A4308_02040, A4308_19965; ribonucleoside-diphosphate reductase beta chain: A4308_02045, A4308_19970.
4) dGDP <=> dGTP. ATP + dGDP <=> ADP + dGTP (R01857, EC 2.7.4.6). Catalysed by nucleoside-diphosphate kinase: A4308_21150.
5) New starting compound: CDP <=> dCDP. dCDP + Thioredoxin disulfide + H2O <=> Thioredoxin + CDP (R02024, EC 1.17.4.1). Catalysed by ribonucleoside-diphosphate reductase alpha chain: A4308_02040, A4308_19965; ribonucleoside-diphosphate reductase beta chain: A4308_02045, A4308_19970.
6) dCDP <=> dCTP. ATP + dCDP <=> ADP + dCTP (R02326, EC 2.7.4.6). Catalysed by nucleoside-diphosphate kinase: A4308_21150.
7) New starting compound: UDP <=> dUDP. dUDP + Thioredoxin disulfide + H2O <=> Thioredoxin + UDP (R02018, EC 1.17.4.1). Catalysed by ribonucleoside-diphosphate reductase alpha chain: A4308_02040, A4308_19965; ribonucleoside-diphosphate reductase beta chain: A4308_02045, A4308_19970.
8) dUDP <=> dUTP. ATP + dUDP <=> ADP + dUTP (R02331, EC 2.7.4.6). Catalysed by nucleoside-diphosphate kinase: A4308_21150.

Reaction sequence 14:
1) Oxaloacetate <=> Phosphoenolpyruvate. ATP + Oxaloacetate <=> ADP + Phosphoenolpyruvate + CO2 (R00341, EC 4.1.1.49). Catalysed by phosphoenolpyruvate carboxykinase (ATP): A4308_05430.
2) Phosphoenolpyruvate <=> 2-Phospho-D-glycerate. Reaction R00658 (eno), as in step 9 of reaction sequence 7.
3) 2-Phospho-D-glycerate <=> 3-Phospho-D-glycerate. Reaction R01518 (gpmA, A4308_07800), as in step 8 of reaction sequence 7.
4) 3-Phospho-D-glycerate <=> 3-Phospho-D-glyceroyl phosphate. Reaction R01512 (A4308_03070), as in step 7 of reaction sequence 7.
5) 3-Phospho-D-glyceroyl phosphate <=> D-Glyceraldehyde 3-phosphate. Reaction R01061 (A4308_13595, A4308_15280, A4308_17590), as in step 6 of reaction sequence 7.
6) D-Glyceraldehyde 3-phosphate <=> Glycerone phosphate. Reaction R01015 (A4308_06650), as in step 5 of reaction sequence 7.
7) Glycerone phosphate + D-Glyceraldehyde 3-phosphate <=> D-Fructose 1,6-bisphosphate. Reaction R01068 (A4308_03065, A4308_19485), as in step 4 of reaction sequence 7.
8) D-Fructose 1,6-bisphosphate <=> D-Fructose 6-phosphate. D-Fructose 1,6-bisphosphate + H2O <=> D-Fructose 6-phosphate + Orthophosphate (R00762, EC 3.1.3.11). Catalysed by fructose-1,6-bisphosphatase II: A4308_06630; fructose-1,6-bisphosphatase I: A4308_00470.

Reaction sequence 15:
1) Chorismate <=> 4-Hydroxybenzoate. Reaction R01302 (ubiC), as in step 1 of reaction sequence 9.
2) 4-Hydroxybenzoate + all-trans-Polyprenyl diphosphate <=> 4-Hydroxy-3-polyprenylbenzoate. Reaction R05000 (ubiA), as in step 2 of reaction sequence 9.
3) 4-Hydroxy-3-polyprenylbenzoate <=> 2-Polyprenylphenol. Reaction R04985 (A4308_06060, A4308_02390, A4308_20295), as in step 3 of reaction sequence 9.
4) 2-Polyprenylphenol <=> 2-Polyprenyl-6-hydroxyphenol. 2-Polyprenylphenol + Prephenate + Acceptor <=> 2-Polyprenyl-6-hydroxyphenol + Phenylpyruvate + CO2 + Reduced acceptor (R13439, EC 1.97.1.15). Catalysed by 2-(all-trans-polyprenyl)phenol 6-hydroxylase (prephenate) UbiU: A4308_04180; 2-(all-trans-polyprenyl)phenol 6-hydroxylase (prephenate) UbiV: A4308_04185.
5) 2-Polyprenyl-6-hydroxyphenol <=> 2-Polyprenyl-6-methoxyphenol. Reaction R08769 (A4308_19960), as in step 5 of reaction sequence 9.
6) 2-Polyprenyl-6-methoxyphenol <=> 2-Methoxy-6-all-trans-polyprenyl-1,4-benzoquinol. 2-Polyprenyl-6-methoxyphenol + Prephenate + Acceptor <=> 2-Methoxy-6-all-trans-polyprenyl-1,4-benzoquinol + Phenylpyruvate + CO2 + Reduced acceptor (R13440, EC 1.97.1.15). Catalysed by 2-(all-trans-polyprenyl)phenol 6-hydroxylase (prephenate) UbiU: A4308_04180; 2-(all-trans-polyprenyl)phenol 6-hydroxylase (prephenate) UbiV: A4308_04185.
7) 2-Methoxy-6-all-trans-polyprenyl-1,4-benzoquinol <=> 5-Methoxy-2-methyl-3-(all-trans-polyprenyl)benzene-1,4-diol. Reaction R09737 (ubiE), as in step 7 of reaction sequence 9.
8) 5-Methoxy-2-methyl-3-(all-trans-polyprenyl)benzene-1,4-diol <=> 3-Demethylubiquinol. 5-Methoxy-2-methyl-3-(all-trans-polyprenyl)benzene-1,4-diol + Prephenate + Acceptor <=> 3-Demethylubiquinol + Phenylpyruvate + CO2 + Reduced acceptor (R13441, EC 1.97.1.15). Catalysed by 2-(all-trans-polyprenyl)phenol 6-hydroxylase (prephenate) UbiU: A4308_04180; 2-(all-trans-polyprenyl)phenol 6-hydroxylase (prephenate) UbiV: A4308_04185.
9) 3-Demethylubiquinol <=> Ubiquinol. Reaction R12657 (A4308_19960), as in step 9 of reaction sequence 9.

Reaction sequence 16:
1) GTP <=> Formamidopyrimidine nucleoside triphosphate. GTP + H2O <=> Formamidopyrimidine nucleoside triphosphate (R00428, EC 3.5.4.16). Catalysed by GTP cyclohydrolase IA: folE (A4308_19720).
2) Formamidopyrimidine nucleoside triphosphate <=> 2,5-Diaminopyrimidine nucleoside triphosphate. Formamidopyrimidine nucleoside triphosphate + H2O <=> 2,5-Diaminopyrimidine nucleoside triphosphate + Formate (R05046, EC 3.5.4.16). Catalysed by GTP cyclohydrolase IA: folE.
3) 2,5-Diaminopyrimidine nucleoside triphosphate <=> 2,5-Diamino-6-(5'-triphosphoryl-3',4'-trihydroxy-2'-oxopentyl)-amino-4-oxopyrimidine (R05048, EC 3.5.4.16). Catalysed by GTP cyclohydrolase IA: folE.
4) 2,5-Diamino-6-(5'-triphosphoryl-3',4'-trihydroxy-2'-oxopentyl)-amino-4-oxopyrimidine <=> 7,8-Dihydroneopterin 3'-triphosphate. 7,8-Dihydroneopterin 3'-triphosphate + H2O <=> 2,5-Diamino-6-(5'-triphosphoryl-3',4'-trihydroxy-2'-oxopentyl)-amino-4-oxopyrimidine (R04639, EC 3.5.4.16). Catalysed by GTP cyclohydrolase IA: folE.
5) 7,8-Dihydroneopterin 3'-triphosphate <=> 6-Carboxy-5,6,7,8-tetrahydropterin. 7,8-Dihydroneopterin 3'-triphosphate + H2O <=> 6-Carboxy-5,6,7,8-tetrahydropterin + Acetaldehyde + Triphosphate (R09959, EC 4.1.2.50). Catalysed by 6-pyruvoyltetrahydropterin/6-carboxytetrahydropterin synthase: A4308_02500.
6) 6-Carboxy-5,6,7,8-tetrahydropterin <=> 7-Carboxy-7-carbaguanine. 6-Carboxy-5,6,7,8-tetrahydropterin <=> 7-Carboxy-7-carbaguanine + Ammonia (R10002, EC 4.3.99.3). Catalysed by 7-carboxy-7-deazaguanine synthase: A4308_02505.
7) 7-Carboxy-7-carbaguanine <=> 7-Cyano-7-carbaguanine. 2 ATP + Ammonia + 7-Carboxy-7-carbaguanine <=> 2 AMP + 2 Diphosphate + 7-Cyano-7-carbaguanine (R09978, EC 6.3.4.20). Catalysed by 7-cyano-7-deazaguanine synthase: A4308_08975.
8) 7-Cyano-7-carbaguanine <=> 7-Aminomethyl-7-carbaguanine. 7-Aminomethyl-7-carbaguanine + 2 NADP+ <=> 7-Cyano-7-carbaguanine + 2 NADPH + 2 H+ (R07605, EC 1.7.1.13). Catalysed by 7-cyano-7-deazaguanine reductase: queF (A4308_02600).

Reaction sequence 17:
1) Phosphoenolpyruvate + D-Erythrose 4-phosphate <=> 2-Dehydro-3-deoxy-D-arabino-heptonate 7-phosphate. Phosphoenolpyruvate + D-Erythrose 4-phosphate + H2O <=> 2-Dehydro-3-deoxy-D-arabino-heptonate 7-phosphate + Orthophosphate (R01826, EC 2.5.1.54). Catalysed by 3-deoxy-7-phosphoheptulonate synthase: A4308_01695, A4308_10495, A4308_13955.
2) 2-Dehydro-3-deoxy-D-arabino-heptonate 7-phosphate <=> 3-Dehydroquinate. 2-Dehydro-3-deoxy-D-arabino-heptonate 7-phosphate <=> 3-Dehydroquinate + Orthophosphate (R03083, EC 4.2.3.4). Catalysed by 3-dehydroquinate synthase: aroB (A4308_05360).
3) 3-Dehydroquinate <=> 3-Dehydroshikimate. 3-Dehydroquinate <=> 3-Dehydroshikimate + H2O (R03084, EC 4.2.1.10). Catalysed by 3-dehydroquinate dehydratase II: A4308_04685.
4) 3-Dehydroshikimate <=> Shikimate. Shikimate + NADP+ <=> 3-Dehydroshikimate + NADPH + H+ (R02413, EC 1.1.1.25). Catalysed by shikimate dehydrogenase: A4308_04835.
5) Shikimate <=> Shikimate 3-phosphate. ATP + Shikimate <=> ADP + Shikimate 3-phosphate (R02412, EC 2.7.1.71). Catalysed by shikimate kinase: aroK (A4308_05365), A4308_08680.
6) Shikimate 3-phosphate <=> 5-O-(1-Carboxyvinyl)-3-phosphoshikimate. Phosphoenolpyruvate + Shikimate 3-phosphate <=> Orthophosphate + 5-O-(1-Carboxyvinyl)-3-phosphoshikimate (R03460, EC 2.5.1.19). Catalysed by 3-phosphoshikimate 1-carboxyvinyltransferase: A4308_11495.
7) 5-O-(1-Carboxyvinyl)-3-phosphoshikimate <=> Chorismate. 5-O-(1-Carboxyvinyl)-3-phosphoshikimate <=> Chorismate + Orthophosphate (R01714, EC 4.2.3.5). Catalysed by chorismate synthase: A4308_20385.

Reaction sequence 18:
1) Oxaloacetate + Acetyl-CoA <=> Citrate. Citrate + CoA <=> Acetyl-CoA + H2O + Oxaloacetate (R00351, EC 2.3.3.1). Catalysed by citrate synthase: gltA (A4308_10330).
2) Citrate <=> Isocitrate. Citrate <=> cis-Aconitate + H2O (R01325, EC 4.2.1.3). Catalysed by aconitate hydratase A / 2-methylisocitrate dehydratase: A4308_16730. Then: Isocitrate <=> cis-Aconitate + H2O (R01900, EC 4.2.1.3). Catalysed by aconitate hydratase A / 2-methylisocitrate dehydratase: A4308_16730. Alternatively: Citrate <=> Isocitrate (R01324, EC 4.2.1.3). Catalysed by aconitate hydratase A / 2-methylisocitrate dehydratase: A4308_16730.
3) Isocitrate <=> 2-Oxoglutarate. Isocitrate + NADP+ <=> Oxalosuccinate + NADPH + H+ (R01899, EC 1.1.1.42). Catalysed by isocitrate dehydrogenase: A4308_13500. Then: Oxalosuccinate <=> 2-Oxoglutarate + CO2 (R00268, EC 1.1.1.42). Catalysed by isocitrate dehydrogenase: A4308_13500. Alternatively: Isocitrate + NADP+ <=> 2-Oxoglutarate + CO2 + NADPH + H+ (R00267, EC 1.1.1.42). Catalysed by isocitrate dehydrogenase: A4308_13500.

Reaction sequence 19:
1) D-Fructose 6-phosphate <=> D-Glucosamine 6-phosphate. L-Glutamine + D-Fructose 6-phosphate <=> L-Glutamate + D-Glucosamine 6-phosphate (R00768, EC 2.6.1.16). Catalysed by glutamine---fructose-6-phosphate transaminase (isomerizing): A4308_07150.
2) D-Glucosamine 6-phosphate <=> alpha-D-Glucosamine 1-phosphate. alpha-D-Glucosamine 1-phosphate <=> D-Glucosamine 6-phosphate (R02060, EC 5.4.2.10). Catalysed by phosphoglucosamine mutase: glmM (A4308_04265).
3) alpha-D-Glucosamine 1-phosphate <=> N-Acetyl-alpha-D-glucosamine 1-phosphate. Acetyl-CoA + alpha-D-Glucosamine 1-phosphate <=> CoA + N-Acetyl-alpha-D-glucosamine 1-phosphate (R05332, EC 2.3.1.157). Catalysed by bifunctional UDP-N-acetylglucosamine pyrophosphorylase / glucosamine-1-phosphate N-acetyltransferase: glmU (A4308_07145).
4) N-Acetyl-alpha-D-glucosamine 1-phosphate <=> UDP-N-acetyl-alpha-D-glucosamine. UTP + N-Acetyl-alpha-D-glucosamine 1-phosphate <=> Diphosphate + UDP-N-acetyl-alpha-D-glucosamine (R00416, EC 2.7.7.23). Catalysed by bifunctional UDP-N-acetylglucosamine pyrophosphorylase / glucosamine-1-phosphate N-acetyltransferase: glmU.
5) UDP-N-acetyl-alpha-D-glucosamine <=> UDP-N-acetyl-3-(1-carboxyvinyl)-D-glucosamine. Phosphoenolpyruvate + UDP-N-acetyl-alpha-D-glucosamine <=> UDP-N-acetyl-3-(1-carboxyvinyl)-D-glucosamine + Orthophosphate (R00660, EC 2.5.1.7). Catalysed by UDP-N-acetylglucosamine 1-carboxyvinyltransferase: A4308_04340.
6) UDP-N-acetyl-3-(1-carboxyvinyl)-D-glucosamine <=> UDP-N-acetylmuramate. UDP-N-acetylmuramate + NAD+ <=> UDP-N-acetyl-3-(1-carboxyvinyl)-D-glucosamine + NADH + H+ (R03191, EC 1.3.1.98). Catalysed by UDP-N-acetylmuramate dehydrogenase: murB (A4308_05990). Alternatively: UDP-N-acetylmuramate + NADP+ <=> UDP-N-acetyl-3-(1-carboxyvinyl)-D-glucosamine + NADPH + H+ (R03192, EC 1.3.1.98). Catalysed by UDP-N-acetylmuramate dehydrogenase: murB.

Reaction sequence 20:
1) Chorismate <=> Anthranilate. Chorismate + Ammonia <=> Anthranilate + Pyruvate + H2O (R00985, EC 4.1.3.27). Catalysed by anthranilate synthase component I: A4308_16795; anthranilate synthase/phosphoribosyltransferase: A4308_16800. Alternatively: Chorismate + L-Glutamine <=> Anthranilate + Pyruvate + L-Glutamate (R00986, EC 4.1.3.27). Catalysed by anthranilate synthase component I: A4308_16795; anthranilate synthase/phosphoribosyltransferase: A4308_16800.
2) Anthranilate <=> N-(5-Phospho-D-ribosyl)anthranilate. N-(5-Phospho-D-ribosyl)anthranilate + Diphosphate <=> Anthranilate + 5-Phospho-alpha-D-ribose 1-diphosphate (R01073, EC 2.4.2.18). Catalysed by anthranilate synthase/phosphoribosyltransferase: A4308_16800.
3) N-(5-Phospho-D-ribosyl)anthranilate <=> 1-(2-Carboxyphenylamino)-1-deoxy-D-ribulose 5-phosphate (R03509, EC 5.3.1.24). Catalysed by indole-3-glycerol phosphate synthase / phosphoribosylanthranilate isomerase: A4308_16805.
4) 1-(2-Carboxyphenylamino)-1-deoxy-D-ribulose 5-phosphate <=> Indoleglycerol phosphate. 1-(2-Carboxyphenylamino)-1-deoxy-D-ribulose 5-phosphate <=> Indoleglycerol phosphate + CO2 + H2O (R03508, EC 4.1.1.48). Catalysed by indole-3-glycerol phosphate synthase / phosphoribosylanthranilate isomerase: A4308_16805.
5) Indoleglycerol phosphate <=> L-Tryptophan. L-Serine + Indoleglycerol phosphate <=> L-Tryptophan + D-Glyceraldehyde 3-phosphate + H2O (R02722, EC 4.2.1.20). Catalysed by tryptophan synthase alpha chain: A4308_16815; tryptophan synthase beta chain: A4308_16810.

Reaction sequence 21:
1) Acetyl-CoA + Oxaloacetate <=> Citrate. Reaction R00351 (gltA), as in step 1 of reaction sequence 18.
2) Citrate <=> cis-Aconitate. Reaction R01325 (A4308_16730), as in step 2 of reaction sequence 18.
3) cis-Aconitate <=> Isocitrate. Reaction R01900 (A4308_16730), as in step 2 of reaction sequence 18.
4) Isocitrate <=> Glyoxylate. Isocitrate <=> Succinate + Glyoxylate (R00479, EC 4.1.3.1). Catalysed by isocitrate/methylisocitrate lyase: A4308_01620.
5) Acetyl-CoA + Glyoxylate <=> (S)-Malate. (S)-Malate + CoA <=> Acetyl-CoA + H2O + Glyoxylate (R00472, EC 2.3.3.9). Catalysed by malate synthase: A4308_01625.
6) (S)-Malate <=> Oxaloacetate. (S)-Malate + NAD+ <=> Oxaloacetate + NADH + H+ (R00342, EC 1.1.1.37). Catalysed by malate dehydrogenase: A4308_04575.

Reaction sequence 22:
1) D-Glucose 1-phosphate <=> ADP-glucose. ATP + D-Glucose 1-phosphate <=> Diphosphate + ADP-glucose (R00948, EC 2.7.7.27). Catalysed by glucose-1-phosphate adenylyltransferase: glgC (A4308_05545).
2) ADP-glucose <=> Amylose. ADP-glucose + Amylose <=> ADP + Amylose (R02421, EC 2.4.1.21). Catalysed by starch synthase: glgA (A4308_05540).
3) Amylose <=> Starch (R02110, EC 2.4.1.18). Catalysed by 1,4-alpha-glucan branching enzyme: A4308_05555.
4) Starch <=> Maltodextrin. Starch + n H2O <=> (n+1) Maltodextrin (R11261, EC 3.2.1.68). Catalysed by isoamylase: A4308_15885.
5) Maltodextrin <=> 1-alpha-D-[(1->4)-alpha-D-Glucosyl](n-1)-alpha-D-glucopyranoside (R01824, EC 5.4.99.15). Catalysed by (1->4)-alpha-D-glucan 1-alpha-D-glucosylmutase: A4308_15890.
6) 1-alpha-D-[(1->4)-alpha-D-Glucosyl](n-1)-alpha-D-glucopyranoside <=> alpha,alpha-Trehalose. 1-alpha-D-[(1->4)-alpha-D-Glucosyl](n-1)-alpha-D-glucopyranoside + H2O <=> alpha,alpha-Trehalose + Maltodextrin (R11256, EC 3.2.1.141). Catalysed by maltooligosyltrehalose trehalohydrolase: A4308_15895.

Reaction sequence 23:
1) UDP <=> dUDP. Reaction R02018 (A4308_02040, A4308_19965, A4308_02045, A4308_19970), as in step 7 of reaction sequence 13.
2) dUDP <=> dUTP. Reaction R02331 (A4308_21150), as in step 8 of reaction sequence 13.
3) dUTP <=> dUMP. dUTP + H2O <=> dUMP + Diphosphate (R02100, EC 3.6.1.23). Catalysed by dUTP diphosphatase: A4308_07670.
4) dUMP <=> dTMP. dUMP + 5,10-Methylenetetrahydrofolate <=> Dihydrofolate + dTMP (R02101, EC 2.1.1.45). Catalysed by thymidylate synthase: A4308_02730.
5) dTMP <=> dTDP. ATP + dTMP <=> ADP + dTDP (R02094, EC 2.7.4.9). Catalysed by dTMP kinase: A4308_13305.
6) dTDP <=> dTTP. ATP + dTDP <=> ADP + dTTP (R02093, EC 2.7.4.6). Catalysed by nucleoside-diphosphate kinase: A4308_21150.

Reaction sequence 24:
1) L-Glutamate <=> N-Acetyl-L-glutamate. Acetyl-CoA + L-Glutamate <=> CoA + N-Acetyl-L-glutamate (R00259, EC 2.3.1.1). Catalysed by amino-acid N-acetyltransferase: A4308_02685.
2) N-Acetyl-L-glutamate <=> N-Acetyl-L-glutamate 5-phosphate. ATP + N-Acetyl-L-glutamate <=> ADP + N-Acetyl-L-glutamate 5-phosphate (R02649, EC 2.7.2.8). Catalysed by acetylglutamate kinase: A4308_06515.
3) N-Acetyl-L-glutamate 5-phosphate <=> N-Acetyl-L-glutamate 5-semialdehyde. N-Acetyl-L-glutamate 5-semialdehyde + Orthophosphate + NADP+ <=> N-Acetyl-L-glutamate 5-phosphate + NADPH + H+ (R03443, EC 1.2.1.38). Catalysed by N-acetyl-gamma-glutamyl-phosphate reductase: A4308_06520.
4) N-Acetyl-L-glutamate 5-semialdehyde <=> N-Acetylornithine. N-Acetylornithine + 2-Oxoglutarate <=> N-Acetyl-L-glutamate 5-semialdehyde + L-Glutamate (R02283, EC 2.6.1.11). Catalysed by acetylornithine/N-succinyldiaminopimelate aminotransferase: argD (A4308_05285).
5) N-Acetylornithine <=> L-Ornithine. N-Acetylornithine + H2O <=> Acetate + L-Ornithine (R00669, EC 3.5.1.16). Catalysed by acetylornithine deacetylase: A4308_06525.

Reaction sequence 25:
1) IMP <=> Xanthosine 5'-phosphate. IMP + NAD+ + H2O <=> Xanthosine 5'-phosphate + NADH + H+ (R01130, EC 1.1.1.205). Catalysed by IMP dehydrogenase: A4308_21080.
2) Xanthosine 5'-phosphate <=> GMP. ATP + Xanthosine 5'-phosphate + Ammonia <=> AMP + Diphosphate + GMP (R01230, EC 6.3.5.2). Catalysed by GMP synthase (glutamine-hydrolysing): guaA (A4308_21075). Alternatively: ATP + Xanthosine 5'-phosphate + L-Glutamine + H2O <=> AMP + Diphosphate + GMP + L-Glutamate (R01231, EC 6.3.5.2). Catalysed by GMP synthase (glutamine-hydrolysing): guaA.
3) GMP <=> GDP. ATP + GMP <=> ADP + GDP (R00332, EC 2.7.4.8). Catalysed by guanylate kinase: gmk (A4308_07635).
4) GDP <=> GTP. ATP + GDP <=> ADP + GTP (R00330, EC 2.7.4.6). Catalysed by nucleoside-diphosphate kinase: A4308_21150.

Reaction sequence 26:
1) Putrescine <=> gamma-L-Glutamylputrescine. ATP + L-Glutamate + Putrescine <=> ADP + Orthophosphate + gamma-L-Glutamylputrescine (R07414, EC 6.3.1.11). Catalysed by gamma-glutamylputrescine synthase: A4308_14660, A4308_19690.
2) gamma-L-Glutamylputrescine <=> gamma-Glutamyl-gamma-aminobutyraldehyde. gamma-L-Glutamylputrescine + H2O + Oxygen <=> gamma-Glutamyl-gamma-aminobutyraldehyde + Ammonia + Hydrogen peroxide (R07415, EC 1.4.3.-). Catalysed by gamma-glutamylputrescine oxidase: A4308_14640.
3) gamma-Glutamyl-gamma-aminobutyraldehyde <=> 4-(L-gamma-Glutamylamino)butanoate. gamma-Glutamyl-gamma-aminobutyraldehyde + NAD+ + H2O <=> 4-(L-gamma-Glutamylamino)butanoate + NADH + H+ (R07417, EC 1.2.1.99). Catalysed by 4-(gamma-glutamylamino)butanal dehydrogenase: A4308_14645. Alternatively: gamma-Glutamyl-gamma-aminobutyraldehyde + NADP+ + H2O <=> 4-(L-gamma-Glutamylamino)butanoate + NADPH + H+ (R07418, EC 1.2.1.99). Catalysed by 4-(gamma-glutamylamino)butanal dehydrogenase: A4308_14645.
4) 4-(L-gamma-Glutamylamino)butanoate <=> 4-Aminobutanoate. 4-(L-gamma-Glutamylamino)butanoate + H2O <=> 4-Aminobutanoate + L-Glutamate (R07419, EC 3.5.1.94). Catalysed by gamma-glutamyl-gamma-aminobutyrate hydrolase: A4308_14655.

Reaction sequence 27:
1) D-Glucuronate <=> D-Fructuronate (R01482, EC 5.3.1.12). Catalysed by glucuronate isomerase: A4308_03950.
2) D-Fructuronate <=> D-Mannonate. D-Mannonate + NAD+ <=> D-Fructuronate + NADH + H+ (R02454, EC 1.1.1.57). Catalysed by fructuronate reductase: A4308_14835.
3) D-Mannonate <=> 2-Dehydro-3-deoxy-D-gluconate. D-Mannonate <=> 2-Dehydro-3-deoxy-D-gluconate + H2O (R05606, EC 4.2.1.8). Catalysed by mannonate dehydratase: A4308_19795; mannonate dehydratase: A4308_14820.
4) 2-Dehydro-3-deoxy-D-gluconate <=> 2-Dehydro-3-deoxy-6-phospho-D-gluconate. ATP + 2-Dehydro-3-deoxy-D-gluconate <=> ADP + 2-Dehydro-3-deoxy-6-phospho-D-gluconate (R01541, EC 2.7.1.45). Catalysed by 2-dehydro-3-deoxygluconokinase: A4308_05915, A4308_08030.

Name of this pathway: Metabolic pathways - Enterobacter sp. ODB01
KEGG pathway end01100
